One subsystem of SRR9219827.asm1 (Gibbons-Lab/2021_microbiome_course_data), a genome-scale metabolic model of an organism or community that the file does not name: 13 reactions and 10 genes.
The model file names no subsystems; reactions are grouped by the subsystem or pathway that their identifiers have in BiGG, VMH, KEGG or MetaCyc, so a group may be only a fragment of its pathway.

1. Alcohol dehydrogenase (butanol) NADP depnedent, EC 1.1.1.-, 1.1.1.1, 1.1.1.188, 1.1.1.2, 1.1.1.21
   Butanol + NADP+ => Butanal + H+ + NADPH  (cytosol)
   Genes: k141_33_261

2. Butanol synthase, EC 1.1.1.-
   Butanal + H+ + NADH <=> 1-Butanol + NAD+  (cytosol)
   Genes: k141_14_101 or k141_29_189 or k141_33_261

3. Butanol synthase (NADPH), EC 1.1.1.-, 1.1.1.1, 1.1.1.188, 1.1.1.2, 1.1.1.21
   Butanal + H+ + NADPH => 1-Butanol + NADP+  (cytosol)
   Genes: k141_33_261 or k141_33_348

4. 3-HYDROXYBUTYRATE-DEHYDROGENASE-RXN, EC 1.1.1.30
   (R)-3-Hydroxybutanoate + NAD+ <=> Acetoacetate + H+ + NADH  (cytosol)
   Genes: k141_29_318

5. BNOCA
   Butanoyl-CoA + H+ + NADPH => Butanal + CoA + NADP+  (cytosol)
   Genes: k141_33_261

6. Butyryl-coA reductase (NADH), EC 1.2.1.10, 1.2.1.57, 1.2.1.87
   Butanoyl-CoA + H+ + NADH => Butanal + CoA + NAD+  (cytosol)
   Genes: k141_33_261

7. R R  butanediol dehydrogenase, EC 1.1.1.4
   R R 2 3 Butanediol + NAD+ <=> R Acetoin + H+ + NADH  (cytosol)
   Genes: k141_33_259

8. Butyrate kinase, EC 2.7.2.7
   ATP + Butyrate (n-C4:0) <=> ADP + Butanoyl phosphate  (cytosol)

9. Phosphate butyryltransferase, EC 2.3.1.19
   Butanoyl-CoA + Phosphate <=> Butanoyl phosphate + CoA  (cytosol)
   Genes: k141_29_253

10. 3-Hydroxybutanoyl-CoA:NADP+ oxidoreductase, EC 1.1.1.157, 1.1.1.35
   Acetoacetyl-CoA + H+ + NADPH <=> (S)-3-Hydroxybutanoyl-CoA + NADP+  (cytosol)
   Genes: k141_29_240

11. HCO3 equilibration reaction, EC 4.2.1.1
   CO2 + H2O <=> H+ + Bicarbonate  (cytosol)
   Genes: k141_25_62 (can also be spontaneous)

12. HMGL_2
   Hydroxymethylglutaryl CoA => Acetoacetate + Acetyl-CoA  (cytosol)
   Genes: k141_29_240

13. AAAN
   Acetaldehyde + Acetyl-CoA + H+ + NADH <=> S-acetoin + CoA + NAD+  (cytosol)
   Genes: k141_14_149

Subsystem: Butanoate metabolism